One subsystem of Path2Models BMID000000142063, a genome-scale metabolic model of Campylobacter jejuni subsp. jejuni PT14: 4 reactions and 1 gene.
The model assigns no subsystems; reactions are grouped by the KEGG pathway of their KEGG reaction, so a group may be only a fragment of its pathway. Arrows are two-way because the pipeline did not curate directions.

reaction | equation | compartment | EC | gene rule | PMID
Plasmanylcholine 2-acylhydrolase | 1-alkyl-sn-glycero-3-phosphocholine + fatty acid anion ⇌ 2-acyl-1-alkyl-sn-glycero-3-phosphocholine + H2O | intracellular | 3.1.1.4 | A911_06565 | -
Acyl-CoA:1-alkyl-sn-glycero-3-phosphocholine O-acyltransferase | 1-alkyl-sn-glycero-3-phosphocholine + acyl-CoA ⇌ CoA + 2-acyl-1-alkyl-sn-glycero-3-phosphocholine | intracellular | 2.3.1.23, 2.3.1.63 | A911_06565 | -
Plasmenylethanolamine 2-acylhydrolase | 1-(alk-1-enyl)-sn-glycero-3-phosphoethanolamine + fatty acid anion ⇌ 1-(alk-1-enyl)-2-acyl-sn-glycero-3-phosphoethanolamine + H2O | intracellular | 3.1.1.4 | A911_06565 | -
Acyl-CoA:1-alkenylglycerophosphoethanolamine O-acyltransferase | CoA + 1-(alk-1-enyl)-2-acyl-sn-glycero-3-phosphoethanolamine ⇌ acyl-CoA + 1-(alk-1-enyl)-sn-glycero-3-phosphoethanolamine | intracellular | 2.3.1.121 | A911_06565 | -

Subsystem: Ether lipid metabolism